Pathway: Chloroalkane and chloroalkene degradation - Francisella tularensis subsp. holarctica FTT_1
KEGG pathway ftc00625
Organism: Francisella tularensis subsp. holarctica FTT_1 (Prokaryotes > Bacteria > other Gammaproteobacteria > Francisella)
Genes are placed on KEGG's reference pathway by orthology. The organism may not use every step.
Class: Metabolism > Xenobiotics biodegradation and metabolism

Reactions
trans-3-Chloro-2-propene-1-ol => trans-3-Chloroallyl aldehyde. trans-3-Chloro-2-propene-1-ol + NAD+ <=> trans-3-Chloroallyl aldehyde + NADH + H+ (R05233, EC 1.1.1.1). Catalysed by S-(hydroxymethyl)glutathione dehydrogenase / alcohol dehydrogenase: DA46_321.
cis-3-Chloro-2-propene-1-ol => cis-3-Chloroallyl aldehyde. cis-3-Chloro-2-propene-1-ol + NAD+ <=> cis-3-Chloroallyl aldehyde + NADH + H+ (R05234, EC 1.1.1.1). Catalysed by S-(hydroxymethyl)glutathione dehydrogenase / alcohol dehydrogenase: DA46_321.
